KBase model GCF_000831005.1: Cofactor and Prosthetic Group Biosynthesis
Organism: Marinobacter salarius
4 reactions and 3 genes.
The model file names no subsystems; reactions are grouped by the subsystem or pathway that their identifiers have in BiGG, VMH, KEGG or MetaCyc, so a group may be only a fragment of its pathway.

1. Biotin synthase (rxn08180_c0), EC 2.8.1.6
   S-Adenosyl-L-methionine + S + Dethiobiotin -> L-Methionine + H+ + BIOT + 5'-Deoxyadenosine  (cytosol)
   Genes: AU15_RS00670

2. 2C-methyl-D-erythritol 2,4 cyclodiphosphate dehydratase (rxn05293_c0)
   NADH + H+ + 2-C-methyl-D-erythritol2-4-cyclodiphosphate -> H2O + NAD + 1-Hydroxy-2-methyl-2-butenyl 4-diphosphate  (cytosol)
   Genes: AU15_RS06660

3. thiazole phosphate synthesis (rxn09310_c0)
   ATP + L-Tyrosine + L-Cysteine + 1-deoxy-D-xylulose5-phosphate -> H2O + CO2 + PPi + AMP + L-Alanine + 2 H+ + 4-Methyl-5--2-phosphoethyl-thiazole + 4-Hydroxy-benzylalcohol  (cytosol)
   Genes: AU15_RS02250

4. S-adenosylmethione:2-demethylmenaquinone methyltransferase (rxn10094_c0)
   S-Adenosyl-L-methionine + 2-Demethylmenaquinone 8 -> S-Adenosyl-homocysteine + H+ + Menaquinone 8  (cytosol)

Genes: AU15_RS00670, AU15_RS06660, AU15_RS02250